One subsystem of GCA_002925905.1 (dienerlab/2026_strain_course), a genome-scale metabolic model of an organism or community that the file does not name: 39 reactions and 15 genes.

1. Butyryl-[acyl-carrier protein]:malonyl-CoA C-acyltransferase(decarboxylating, oxoacyl- and enoyl-reducing), EC 1.3.1.9
   H+ + NADH + But-2-enoyl-[acyl-carrier protein] → NAD + Butyryl-ACP  (cytosol)
   Genes: PRDB01000002_1_336 or PRDB01000021_1_31

2. butyryl-[acyl-carrier protein]:malonyl-[acyl-carrier-protein] C-acyltransferase (decarboxylating), EC 2.3.1.179, 2.3.1.41
   H+ + Butyryl-ACP + Malonyl-acyl-carrierprotein- → CO2 + 3-Oxohexanoyl-[acp] + ACP  (cytosol)
   Genes: PRDB01000002_1_336 or PRDB01000009_1_46 or PRDB01000011_1_113 or PRDB01000011_1_117 or PRDB01000020_1_105

3. (3R)-3-Hydroxyhexanoyl-[acyl-carrier-protein]:NADP+ oxidoreductase, EC 1.1.1.100
   NADP + D-3-Hydroxyhexanoyl-[acp] ⇌ H+ + NADPH + 3-Oxohexanoyl-[acp]  (cytosol)
   Genes: PRDB01000002_1_336 or PRDB01000004_1_486 or PRDB01000011_1_115

4. acetyl-CoA:[acyl-carrier-protein] S-acetyltransferase, EC 2.3.1.180
   Acetyl-CoA + ACP ⇌ CoA + Acetyl-ACP  (cytosol)
   Genes: PRDB01000002_1_336 or PRDB01000011_1_117

5. Acyl-[acyl-carrier-protein]:malonyl-[acyl-carrier-protein] C-acyltransferase (decarboxylating), EC 2.3.1.179, 2.3.1.41
   H+ + Malonyl-acyl-carrierprotein- + Acetyl-ACP → CO2 + Acetoacetyl-ACP + ACP  (cytosol)
   Genes: PRDB01000002_1_336 or PRDB01000009_1_46 or PRDB01000011_1_113 or PRDB01000011_1_117 or PRDB01000020_1_105

6. (3R)-3-Hydroxybutanoyl-[acyl-carrier protein]:NADP+ oxidoreductase, EC 1.1.1.100
   NADP + (R)-3-Hydroxybutanoyl-[acyl-carrier protein] ⇌ H+ + NADPH + Acetoacetyl-ACP  (cytosol)
   Genes: PRDB01000002_1_336 or PRDB01000004_1_486 or PRDB01000011_1_115

7. Malonyl-CoA:[acyl-carrier-protein] S-malonyltransferase, EC 2.3.1.39
   Malonyl-CoA + ACP → CoA + Malonyl-acyl-carrierprotein-  (cytosol)
   Genes: PRDB01000002_1_336 or PRDB01000011_1_116

8. Octanoyl-[acyl-carrier protein]:malonyl-[acyl-carrier-protein] C-acyltransferase (decarboxylating), EC 2.3.1.179, 2.3.1.41
   H+ + Octanoyl-ACP + Malonyl-acyl-carrierprotein- → CO2 + 3-oxodecanoyl-acp + ACP  (cytosol)
   Genes: PRDB01000002_1_336 or PRDB01000009_1_46 or PRDB01000011_1_113 or PRDB01000011_1_117 or PRDB01000020_1_105

9. (3R)-3-Hydroxydecanoyl-[acyl-carrier-protein]:NADP+ oxidoreductase, EC 1.1.1.100
   H+ + NADPH + 3-oxodecanoyl-acp → NADP + (R)-3-Hydroxydecanoyl-[acyl-carrier protein]  (cytosol)
   Genes: PRDB01000002_1_336 or PRDB01000004_1_486 or PRDB01000011_1_115

10. (3R)-3-Hydroxybutanoyl-[acyl-carrier-protein] hydro-lyase, EC 4.2.1.59
   (R)-3-Hydroxydecanoyl-[acyl-carrier protein] ⇌ H2O + (2E)-Decenoyl-[acp]  (cytosol)
   Genes: PRDB01000001_1_1161 or PRDB01000002_1_336 or PRDB01000017_1_95

11. Decanoyl-[acyl-carrier protein]:malonyl-CoA C-acyltransferase(decarboxylating, oxoacyl- and enoyl-reducing), EC 1.3.1.9
   H+ + NADH + (2E)-Decenoyl-[acp] → NAD + Decanoyl-ACP  (cytosol)
   Genes: PRDB01000002_1_336 or PRDB01000021_1_31

12. Decanoyl-[acyl-carrier protein]:malonyl-[acyl-carrier-protein] C-acyltransferase (decarboxylating), EC 2.3.1.179, 2.3.1.41
   H+ + Decanoyl-ACP + Malonyl-acyl-carrierprotein- → CO2 + 3-oxododecanoyl-acp + ACP  (cytosol)
   Genes: PRDB01000002_1_336 or PRDB01000009_1_46 or PRDB01000011_1_113 or PRDB01000011_1_117 or PRDB01000020_1_105

13. (3R)-3-Hydroxydodecanoyl-[acyl-carrier-protein]:NADP+ oxidoreductase, EC 1.1.1.100
   NADP + D-3-Hydroxydodecanoyl-[acp] ⇌ H+ + NADPH + 3-oxododecanoyl-acp  (cytosol)
   Genes: PRDB01000002_1_336 or PRDB01000004_1_486 or PRDB01000011_1_115

14. fatty-acyl-ACP hydrolase, EC 3.1.2.14
   H2O + Decanoyl-ACP → H+ + ACP + Decanoate  (cytosol)
   Genes: PRDB01000010_1_174

15. Decanoyl-[acyl-carrier protein]:malonyl-CoA C-acyltransferase(decarboxylating, oxoacyl- and enoyl-reducing and thioester-hydrolysing), EC 1.3.1.10, 1.3.1.104, 1.3.1.39
   H+ + NADPH + (2E)-Decenoyl-[acp] → NADP + Decanoyl-ACP  (cytosol)
   Genes: PRDB01000002_1_336 or PRDB01000021_1_31

16. Tetradecanoyl-[acyl-carrier protein]:malonyl-[acyl-carrier-protein] C-acyltransferase (decarboxylating), EC 2.3.1.179, 2.3.1.41
   H+ + Myristoyl-ACP + Malonyl-acyl-carrierprotein- → CO2 + 3-oxohexadecanoyl-acp + ACP  (cytosol)
   Genes: PRDB01000002_1_336 or PRDB01000009_1_46 or PRDB01000011_1_113 or PRDB01000011_1_117 or PRDB01000020_1_105

17. (3R)-3-Hydroxypalmitoyl-[acyl-carrier-protein]:NADP+ oxidoreductase, EC 1.1.1.100
   NADP + R-3-hydroxypalmitoyl-acyl-carrierprotein- ⇌ H+ + NADPH + 3-oxohexadecanoyl-acp  (cytosol)
   Genes: PRDB01000002_1_336 or PRDB01000004_1_486 or PRDB01000011_1_115

18. dodecanoyl-[acyl-carrier-protein]:malonyl-[acyl-carrier-protein] C-acyltransferase (decarboxylating), EC 2.3.1.179, 2.3.1.41
   H+ + Dodecanoyl-ACP + Malonyl-acyl-carrierprotein- → CO2 + 3-oxotetradecanoyl-acp + ACP  (cytosol)
   Genes: PRDB01000002_1_336 or PRDB01000009_1_46 or PRDB01000011_1_113 or PRDB01000011_1_117 or PRDB01000020_1_105

19. (3R)-3-Hydroxytetradecanoyl-[acyl-carrier-protein]:NADP+ oxidoreductase, EC 1.1.1.100
   NADP + HMA ⇌ H+ + NADPH + 3-oxotetradecanoyl-acp  (cytosol)
   Genes: PRDB01000002_1_336 or PRDB01000004_1_486 or PRDB01000011_1_115

20. hexanoyl-[acyl-carrier protein]:malonyl-[acyl-carrier-protein] C-acyltransferase (decarboxylating), EC 2.3.1.179, 2.3.1.41
   H+ + Hexanoyl-ACP + Malonyl-acyl-carrierprotein- → CO2 + 3-oxooctanoyl-acp + ACP  (cytosol)
   Genes: PRDB01000002_1_336 or PRDB01000009_1_46 or PRDB01000011_1_113 or PRDB01000011_1_117 or PRDB01000020_1_105

21. (3R)-3-Hydroxyoctanoyl-[acyl-carrier-protein]:NADP+ oxidoreductase, EC 1.1.1.100
   NADP + (R)-3-Hydroxyoctanoyl-[acyl-carrier protein] ⇌ H+ + NADPH + 3-oxooctanoyl-acp  (cytosol)
   Genes: PRDB01000002_1_336 or PRDB01000004_1_486 or PRDB01000011_1_115

22. Dodecanoyl-[acyl-carrier protein]:malonyl-CoA C-acyltransferase(decarboxylating, oxoacyl- and enoyl-reducing), EC 1.3.1.9
   H+ + NADH + (2E)-Dodecenoyl-[acp] → NAD + Dodecanoyl-ACP  (cytosol)
   Genes: PRDB01000002_1_336 or PRDB01000021_1_31

23. Dodecanoyl-[acyl-carrier-protein] hydrolase, EC 3.1.2.14
   H2O + Dodecanoyl-ACP → H+ + ACP + ddca  (cytosol)
   Genes: PRDB01000004_1_465 or PRDB01000010_1_166 or PRDB01000010_1_174 or PRDB01000031_1_36

24. (3R)-3-Hydroxybutanoyl-[acyl-carrier-protein] hydro-lyase, EC 4.2.1.59
   D-3-Hydroxyhexanoyl-[acp] ⇌ H2O + (2E)-Hexenoyl-[acp]  (cytosol)
   Genes: PRDB01000001_1_1161 or PRDB01000002_1_336 or PRDB01000017_1_95

25. Hexanoyl-[acyl-carrier protein]:malonyl-CoA C-acyltransferase(decarboxylating, oxoacyl- and enoyl-reducing), EC 1.3.1.9
   H+ + NADH + (2E)-Hexenoyl-[acp] → NAD + Hexanoyl-ACP  (cytosol)
   Genes: PRDB01000002_1_336 or PRDB01000021_1_31

26. Hexanoyl-[acyl-carrier protein]:oxoacyl- and enoyl-reducing and thioester-hydrolysing), EC 1.3.1.10, 1.3.1.104, 1.3.1.39
   H+ + NADPH + (2E)-Hexenoyl-[acp] → NADP + Hexanoyl-ACP  (cytosol)
   Genes: PRDB01000002_1_336 or PRDB01000021_1_31

27. (3R)-3-Hydroxypalmitoyl-[acyl-carrier-protein] hydro-lyase, EC 4.2.1.59
   R-3-hydroxypalmitoyl-acyl-carrierprotein- ⇌ H2O + (2E)-Hexadecenoyl-[acp]  (cytosol)
   Genes: PRDB01000001_1_1161 or PRDB01000002_1_336 or PRDB01000017_1_95

28. Hexadecanoyl-[acyl-carrier protein]:malonyl-CoA C-acyltransferase(decarboxylating, oxoacyl- and enoyl-reducing), EC 1.3.1.9
   H+ + NADH + (2E)-Hexadecenoyl-[acp] → NAD + hexadecanoyl-acp  (cytosol)
   Genes: PRDB01000002_1_336 or PRDB01000021_1_31

29. Hexadecanoyl-[acyl-carrier protein:malonyl-CoA C-acyltransferase(decarboxylating, oxoacyl- and enoyl-reducing and thioester-hydrolysing), EC 1.3.1.10, 1.3.1.104, 1.3.1.39
   H+ + NADPH + (2E)-Hexadecenoyl-[acp] → NADP + hexadecanoyl-acp  (cytosol)
   Genes: PRDB01000002_1_336 or PRDB01000021_1_31

30. (3R)-3-Hydroxybutanoyl-[acyl-carrier-protein] hydro-lyase, EC 4.2.1.59
   (R)-3-Hydroxyoctanoyl-[acyl-carrier protein] → H2O + (2E)-Octenoyl-[acp]  (cytosol)
   Genes: PRDB01000001_1_1161 or PRDB01000002_1_336 or PRDB01000017_1_95

31. Octanoyl-[acyl-carrier protein]:malonyl-CoA C-acyltransferase(decarboxylating, oxoacyl- and enoyl-reducing), EC 1.3.1.9
   H+ + NADH + (2E)-Octenoyl-[acp] → NAD + Octanoyl-ACP  (cytosol)
   Genes: PRDB01000002_1_336 or PRDB01000021_1_31

32. fatty-acyl-ACP hydrolase, EC 3.1.2.14
   H2O + Octanoyl-ACP → H+ + ACP + octanoate  (cytosol)
   Genes: PRDB01000010_1_174

33. Octanoyl-[acyl-carrier protein]:malonyl-CoA C-acyltransferase(decarboxylating, oxoacyl- and enoyl-reducing and thioester-hydrolysing), EC 1.3.1.10, 1.3.1.104, 1.3.1.39
   H+ + NADPH + (2E)-Octenoyl-[acp] → NADP + Octanoyl-ACP  (cytosol)
   Genes: PRDB01000002_1_336 or PRDB01000021_1_31

34. (3R)-3-Hydroxypalmitoyl-[acyl-carrier-protein] hydro-lyase, EC 4.2.1.59
   HMA ⇌ H2O + (2E)-Tetradecenoyl-[acp]  (cytosol)
   Genes: PRDB01000001_1_1161 or PRDB01000002_1_336 or PRDB01000017_1_95

35. Tetradecanoyl-[acyl-carrier protein]:malonyl-CoA C-acyltransferase(decarboxylating, oxoacyl- and enoyl-reducing), EC 1.3.1.9
   H+ + NADH + (2E)-Tetradecenoyl-[acp] → NAD + Myristoyl-ACP  (cytosol)
   Genes: PRDB01000002_1_336 or PRDB01000021_1_31

36. fatty-acyl-ACP hydrolase, EC 3.1.2.14
   H2O + Myristoyl-ACP → H+ + ACP + Myristic acid  (cytosol)
   Genes: PRDB01000010_1_174

37. Tetradecanoyl-[acyl-carrier protein]:malonyl-CoA C-acyltransferase(decarboxylating, oxoacyl- and enoyl-reducing and thioester-hydrolysing), EC 1.3.1.10, 1.3.1.104, 1.3.1.39
   H+ + NADPH + (2E)-Tetradecenoyl-[acp] → NADP + Myristoyl-ACP  (cytosol)
   Genes: PRDB01000002_1_336 or PRDB01000021_1_31

38. Dodecanoyl-[acyl-carrier protein]: malonyl-CoA C-acyltransferase(decarboxylating, oxoacyl- and enoyl-reducing and thioester-hydrolysing), EC 1.3.1.10, 1.3.1.104, 1.3.1.39
   H+ + NADPH + (2E)-Dodecenoyl-[acp] → NADP + Dodecanoyl-ACP  (cytosol)
   Genes: PRDB01000002_1_336 or PRDB01000021_1_31

39. fatty-acyl-ACP hydrolase, EC 3.1.2.14
   H2O + Octadecanoyl-ACP → H+ + ACP + ocdca  (cytosol)
   Genes: PRDB01000010_1_174

Subsystem: palmitate biosynthesis I (type I fatty acid synthase)